One subsystem of ecoli_k12-draft (kshitijtandon/fisabio-gapseq-workshop), a genome-scale metabolic model of an organism or community that the file does not name: 5 reactions and 2 genes.

- S-Adenosyl-L-methionine + Demethylphylloquinone -> H+ + S-Adenosyl-homocysteine + Vitamin K1 in the cytosol. rxn04674 (EC 2.1.1.163), encoded by YP_026269.1.
- 1-4-Dihydroxy-2-naphthoate + Farnesylfarnesylgeraniol -> PPi + CO2 + 2-Demethylmenaquinol 8 in the cytosol. 1,4-dihydroxy-2-naphthoate octaprenyltransferase (EC 2.5.1.74), encoded by NP_418365.1.
- S-Adenosyl-L-methionine + 2-Demethylmenaquinol 8 -> H+ + S-Adenosyl-homocysteine + Menaquinol 8 in the cytosol. S-adenosylmethione:2-demthylmenaquinole methyltransferase (menaquinone 8) (EC 2.1.1.163), encoded by YP_026269.1.
- 1-4-Dihydroxy-2-naphthoate + all-trans-Hexaprenyl diphosphate -> PPi + CO2 + 2-[(2E,6E,10E,14E,18E)-3,7,11,15,19,23-hexamethyltetracosa-2,6,10,14,18,22-hexaen-1-yl]naphthalene-1,4-diol in the cytosol. 1-4-dihydroxy-2-naphthoate-hexaprenyltransferase (EC 2.5.1.74), encoded by NP_418365.1.
- S-Adenosyl-L-methionine + 2-[(2E,6E,10E,14E,18E)-3,7,11,15,19,23-hexamethyltetracosa-2,6,10,14,18,22-hexaen-1-yl]naphthalene-1,4-diol -> H+ + S-Adenosyl-homocysteine + Menaquinol6 in the cytosol. RXN-9220 (EC 2.1.1.163), encoded by YP_026269.1.

Subsystem: menaquinol-11 biosynthesis